AGORA2 Gottschalkia purinilyticum DSM 1384: Transport, extracellular
Organism: Gottschalkia purinilyticum DSM 1384
110 reactions and 122 genes.
Reactions are grouped by the subsystem they have in other AGORA2 strains.

1. 1,2 diacylglycerol transport (extracellular to cytoplasm, n-C18:0) (12DGR180ti)
   1,2-Diacyl-sn-glycerol (dioctadecanoyl, n-C18:0) [extracellular] => 1,2-Diacyl-sn-glycerol (dioctadecanoyl, n-C18:0) [cytoplasm]

2. meso-2,6-Diaminoheptanedioate transport via proton symport, reversible (26DAPt2r)
   meso-2,6-Diaminoheptanedioate [extracellular] + H+ [extracellular] <=> meso-2,6-Diaminoheptanedioate [cytoplasm] + H+ [cytoplasm]

3. acetate transporter (ACtr)
   Acetate [extracellular] <=> Acetate [cytoplasm]

4. Adenosylcobalamin transport via ABC system (ADOCBLabc)
   Adenosylcobalamin [extracellular] + ATP [cytoplasm] + H2O [cytoplasm] => Adenosylcobalamin [cytoplasm] + ADP [cytoplasm] + H+ [cytoplasm] + phosphate [cytoplasm]
   Genes: CLPU_RS01495 and CLPU_RS11485 and (CLPU_RS01490 or CLPU_RS08305)

5. L-alanyl-L-aspartate transport via ABC system (ALAASPabc)
   L-alanyl-L-aspartate [extracellular] + ATP [cytoplasm] + H2O [cytoplasm] => ADP [cytoplasm] + L-alanyl-L-aspartate [cytoplasm] + H+ [cytoplasm] + phosphate [cytoplasm]
   Genes: CLPU_RS12325 or CLPU_RS14605 or CLPU_RS14615 or CLPU_RS12335 or CLPU_RS14505 or CLPU_RS12330 or CLPU_RS14610 or CLPU_RS12345 or CLPU_RS04495 or CLPU_RS14495 or CLPU_RS14600

6. L-alanyl-L-glutamine transport via ABC system (ALAGLNabc)
   L-alanyl-L-glutamine [extracellular] + ATP [cytoplasm] + H2O [cytoplasm] => ADP [cytoplasm] + L-alanyl-L-glutamine [cytoplasm] + H+ [cytoplasm] + phosphate [cytoplasm]
   Genes: CLPU_RS14605 or CLPU_RS12325 or CLPU_RS14505 or CLPU_RS12335 or CLPU_RS14615 or CLPU_RS12330 or CLPU_RS14610 or CLPU_RS14600 or CLPU_RS14495 or CLPU_RS04495 or CLPU_RS12345

7. L-alanyl-L-glutamate transport via ABC system (ALAGLUabc)
   L-alanyl-L-glutamate [extracellular] + ATP [cytoplasm] + H2O [cytoplasm] => ADP [cytoplasm] + L-alanyl-L-glutamate [cytoplasm] + H+ [cytoplasm] + phosphate [cytoplasm]
   Genes: CLPU_RS12325 or CLPU_RS14605 or CLPU_RS12335 or CLPU_RS14505 or CLPU_RS14615 or CLPU_RS12330 or CLPU_RS14610 or CLPU_RS14600 or CLPU_RS14495 or CLPU_RS04495 or CLPU_RS12345

8. L-alanylglycine transport via ABC system (ALAGLYabc)
   L-alanylglycine [extracellular] + ATP [cytoplasm] + H2O [cytoplasm] => ADP [cytoplasm] + L-alanylglycine [cytoplasm] + H+ [cytoplasm] + phosphate [cytoplasm]
   Genes: CLPU_RS12325 or CLPU_RS14605 or CLPU_RS12335 or CLPU_RS14505 or CLPU_RS14615 or CLPU_RS12330 or CLPU_RS14610 or CLPU_RS12345 or CLPU_RS04495 or CLPU_RS14495 or CLPU_RS14600

9. L-alanyl-L-histidine transport via ABC system (ALAHISabc)
   L-alanyl-L-histidine [extracellular] + ATP [cytoplasm] + H2O [cytoplasm] => ADP [cytoplasm] + L-alanyl-L-histidine [cytoplasm] + H+ [cytoplasm] + phosphate [cytoplasm]
   Genes: CLPU_RS12325 or CLPU_RS14605 or CLPU_RS12335 or CLPU_RS14505 or CLPU_RS14615 or CLPU_RS12330 or CLPU_RS14610 or CLPU_RS14495 or CLPU_RS14600 or CLPU_RS12345 or CLPU_RS04495

10. L-alanyl-L-leucine transport via ABC system (ALALEUabc)
   L-alanyl-L-leucine [extracellular] + ATP [cytoplasm] + H2O [cytoplasm] => ADP [cytoplasm] + L-alanyl-L-leucine [cytoplasm] + H+ [cytoplasm] + phosphate [cytoplasm]
   Genes: CLPU_RS14605 or CLPU_RS12325 or CLPU_RS14615 or CLPU_RS12335 or CLPU_RS14505 or CLPU_RS12330 or CLPU_RS14610 or CLPU_RS14600 or CLPU_RS14495 or CLPU_RS04495 or CLPU_RS12345

11. L-alanyl-L-threonine transport via ABC system (ALATHRabc)
   L-alanyl-L-threonine [extracellular] + ATP [cytoplasm] + H2O [cytoplasm] => ADP [cytoplasm] + L-alanyl-L-threonine [cytoplasm] + H+ [cytoplasm] + phosphate [cytoplasm]
   Genes: CLPU_RS14605 or CLPU_RS12325 or CLPU_RS14505 or CLPU_RS12335 or CLPU_RS14615 or CLPU_RS14610 or CLPU_RS12330 or CLPU_RS12345 or CLPU_RS04495 or CLPU_RS14495 or CLPU_RS14600

12. Alanine-Sodium symporter (ALAt4r)
   L-alanine [extracellular] + Sodium [extracellular] <=> L-alanine [cytoplasm] + Sodium [cytoplasm]
   Genes: CLPU_RS15540 or CLPU_RS15535

13. arsenobetaine transport in via proton symport (ARSENBt2)
   Arsenobetaine [extracellular] + H+ [extracellular] <=> Arsenobetaine [cytoplasm] + H+ [cytoplasm]
   Genes: CLPU_RS15895

14. L-asparagine reversible transport via proton symport (ASNt2r)
   L-asparagine [extracellular] + H+ [extracellular] <=> L-asparagine [cytoplasm] + H+ [cytoplasm]

15. arsenite transport via diffusion (ASO3t)
   arsenite [extracellular] <=> arsenite [cytoplasm]
   Genes: CLPU_RS09590

16. Arsenate transport via permease (ASO4t)
   arsenate [extracellular] <=> arsenate [cytoplasm]
   Genes: CLPU_RS09590

17. Biotin transport via ABC system (BTNabc)
   ATP [cytoplasm] + Biotin [extracellular] + H2O [cytoplasm] => ADP [cytoplasm] + Biotin [cytoplasm] + H+ [cytoplasm] + phosphate [cytoplasm]
   Genes: CLPU_RS13070

18. butanesulfonate transport via ABC system (BUTSO3abc)
   ATP [cytoplasm] + butanesulfonate [extracellular] + H2O [cytoplasm] => ADP [cytoplasm] + butanesulfonate [cytoplasm] + H+ [cytoplasm] + phosphate [cytoplasm]
   Genes: unknown gene and (CLPU_RS08095 or CLPU_RS05390 or CLPU_RS14810) and (CLPU_RS08100 or CLPU_RS05385 or CLPU_RS14805)

19. Calcium transport via proton antiport, irreversible (CAt4i)
   calcium(2+) [extracellular] + H+ [cytoplasm] => calcium(2+) [cytoplasm] + H+ [extracellular]

20. Cob(1)alamin transport via ABC system (CBL1abc), EC 3.6.3.33
   ATP [cytoplasm] + Cob(I)alamin [extracellular] + H2O [cytoplasm] => ADP [cytoplasm] + Cob(I)alamin [cytoplasm] + H+ [cytoplasm] + phosphate [cytoplasm]
   Genes: CLPU_RS01495 and unknown gene and CLPU_RS11485 and (CLPU_RS08305 or CLPU_RS01490)

21. Cob(II)alamin transport via ABC system (CBL2abc)
   ATP [cytoplasm] + Cob(II)alamin [extracellular] + H2O [cytoplasm] => ADP [cytoplasm] + Cob(II)alamin [cytoplasm] + H+ [cytoplasm] + phosphate [cytoplasm]
   Genes: CLPU_RS11485 and (CLPU_RS08305 or CLPU_RS01490) and CLPU_RS01495

22. cadmium transport out via ABC system (CD2abc1), EC 3.6.3.3, 3.6.3.46
   ATP [cytoplasm] + Cadmium [cytoplasm] + H2O [cytoplasm] => ADP [cytoplasm] + Cadmium [extracellular] + H+ [cytoplasm] + phosphate [cytoplasm]
   Genes: CLPU_RS10185 or CLPU_RS14595 or CLPU_RS03100 or CLPU_RS16260 or CLPU_RS13320

23. L-cysteinylglycine transport via ABC system (CGLYabc)
   ATP [cytoplasm] + L-cysteinylglycine [extracellular] + H2O [cytoplasm] => ADP [cytoplasm] + L-cysteinylglycine [cytoplasm] + H+ [cytoplasm] + phosphate [cytoplasm]
   Genes: CLPU_RS12325 or CLPU_RS14605 or CLPU_RS12335 or CLPU_RS14505 or CLPU_RS14615 or CLPU_RS12330 or CLPU_RS14610 or CLPU_RS04495 or CLPU_RS12345 or CLPU_RS14600 or CLPU_RS14495

24. CO2 Transporter via Diffusion (CO2t)
   CO2 [extracellular] <=> CO2 [cytoplasm]

25. cobalt transport in/out via permease (no H+) (COBALTt5)
   Co2+ [cytoplasm] <=> Co2+ [extracellular]
   Genes: CLPU_RS08075 or CLPU_RS03085

26. chromate transport out via proton antiport (CRO4t3)
   chromate [cytoplasm] + H+ [extracellular] <=> chromate [extracellular] + H+ [cytoplasm]
   Genes: CLPU_RS02770 or CLPU_RS09030 or CLPU_RS09025 or CLPU_RS02775

27. Ethanolamine transport in via proton symport (ETHAt2)
   Ethanolamine [extracellular] + H+ [extracellular] => Ethanolamine [cytoplasm] + H+ [cytoplasm]
   Genes: CLPU_RS08365

28. ethanesulfonate transport via ABC system (ETHSO3abc)
   ATP [cytoplasm] + ethanesulfonate [extracellular] + H2O [cytoplasm] => ADP [cytoplasm] + ethanesulfonate [cytoplasm] + H+ [cytoplasm] + phosphate [cytoplasm]
   Genes: unknown gene and (CLPU_RS05390 or CLPU_RS14810 or CLPU_RS08095) and (CLPU_RS08100 or CLPU_RS14805 or CLPU_RS05385)

29. iron (II) transport via ABC system (FE2abc)
   ATP [cytoplasm] + Fe2+ [extracellular] + H2O [cytoplasm] => ADP [cytoplasm] + Fe2+ [cytoplasm] + H+ [cytoplasm] + phosphate [cytoplasm]
   Genes: CLPU_RS14560 or CLPU_RS11080 or CLPU_RS11240 or CLPU_RS11085

30. iron (III) transport via ABC system (FE3abc), EC 3.6.3.30
   ATP [cytoplasm] + Fe3+ [extracellular] + H2O [cytoplasm] => ADP [cytoplasm] + Fe3+ [cytoplasm] + H+ [cytoplasm] + phosphate [cytoplasm]

31. Ferrichrome transport via ABC module (FECRMabc)
   ATP [cytoplasm] + Ferrichrome [extracellular] + H2O [cytoplasm] => ADP [cytoplasm] + Ferrichrome [cytoplasm] + H+ [cytoplasm] + phosphate [cytoplasm]
   Genes: unknown genes and CLPU_RS05080 and CLPU_RS05090

32. formate transport in via proton symport (FORt2r)
   Formate [extracellular] + H+ [extracellular] <=> Formate [cytoplasm] + H+ [cytoplasm]
   Genes: CLPU_RS00270

33. fumarate reversible transport via symport (FUMt2r)
   Fumarate [extracellular] + H+ [extracellular] <=> Fumarate [cytoplasm] + H+ [cytoplasm]
   Genes: CLPU_RS02575

34. Glycoaldehydye reversible transport (GCALDt)
   glycolaldehyde [extracellular] <=> glycolaldehyde [cytoplasm]

35. L-glutamine transport via ABC system (GLNabc), EC 3.6.3.21
   ATP [cytoplasm] + L-glutamine [extracellular] + H2O [cytoplasm] => ADP [cytoplasm] + L-glutamine [cytoplasm] + H+ [cytoplasm] + phosphate [cytoplasm]
   Genes: unknown gene and CLPU_RS09785 and unknown gene

36. L-glutamate transport via proton symport, reversible (GLUt2r)
   L-glutamate [extracellular] + H+ [extracellular] <=> L-glutamate [cytoplasm] + H+ [cytoplasm]
   Genes: CLPU_RS02130

37. Glycyl-L-asparagine transport via ABC system (GLYASNabc)
   ATP [cytoplasm] + Glycyl-L-asparagine [extracellular] + H2O [cytoplasm] => ADP [cytoplasm] + Glycyl-L-asparagine [cytoplasm] + H+ [cytoplasm] + phosphate [cytoplasm]
   Genes: CLPU_RS14605 or CLPU_RS12325 or CLPU_RS14615 or CLPU_RS12335 or CLPU_RS14505 or CLPU_RS12330 or CLPU_RS14610 or CLPU_RS14600 or CLPU_RS14495 or CLPU_RS04495 or CLPU_RS12345

38. Glycyl-L-aspartate transport via ABC system (GLYASPabc)
   ATP [cytoplasm] + Glycyl-L-aspartate [extracellular] + H2O [cytoplasm] => ADP [cytoplasm] + Glycyl-L-aspartate [cytoplasm] + H+ [cytoplasm] + phosphate [cytoplasm]
   Genes: CLPU_RS14605 or CLPU_RS12325 or CLPU_RS14615 or CLPU_RS12335 or CLPU_RS14505 or CLPU_RS14610 or CLPU_RS12330 or CLPU_RS14600 or CLPU_RS14495 or CLPU_RS04495 or CLPU_RS12345

39. Glycine betaine transport via ABC system (GLYBabc)
   ATP [cytoplasm] + glycine betaine [extracellular] + H2O [cytoplasm] => ADP [cytoplasm] + glycine betaine [cytoplasm] + H+ [cytoplasm] + phosphate [cytoplasm]
   Genes: CLPU_RS15470

40. Glycine betaine transport via proton symport, reversible (GLYBt2r)
   glycine betaine [extracellular] + H+ [extracellular] <=> glycine betaine [cytoplasm] + H+ [cytoplasm]
   Genes: CLPU_RS15895

41. sn-Glycerol 3-phosphate transport via ABC system (GLYC3Pabc), EC 3.6.3.20
   ATP [cytoplasm] + Glycerol 3-phosphate [extracellular] + H2O [cytoplasm] => ADP [cytoplasm] + Glycerol 3-phosphate [cytoplasm] + H+ [cytoplasm] + phosphate [cytoplasm]
   Genes: CLPU_RS11755

42. Gly-Cys ABC transporter (GLYCYSabc)
   ATP [cytoplasm] + Gly-Cys [extracellular] + H2O [cytoplasm] => ADP [cytoplasm] + Gly-Cys [cytoplasm] + H+ [cytoplasm] + phosphate [cytoplasm]
   Genes: CLPU_RS14605 or CLPU_RS12325 or CLPU_RS14615 or CLPU_RS12335 or CLPU_RS14505 or CLPU_RS14610 or CLPU_RS12330 or CLPU_RS14495 or CLPU_RS14600 or CLPU_RS12345 or CLPU_RS04495

43. Glycyl-L-glutamine transport via ABC system (GLYGLNabc)
   ATP [cytoplasm] + Glycyl-L-glutamine [extracellular] + H2O [cytoplasm] => ADP [cytoplasm] + Glycyl-L-glutamine [cytoplasm] + H+ [cytoplasm] + phosphate [cytoplasm]
   Genes: CLPU_RS12325 or CLPU_RS14605 or CLPU_RS14615 or CLPU_RS12335 or CLPU_RS14505 or CLPU_RS14610 or CLPU_RS12330 or CLPU_RS04495 or CLPU_RS12345 or CLPU_RS14600 or CLPU_RS14495

44. Glycyl-L-glutamate transport via ABC system (GLYGLUabc)
   ATP [cytoplasm] + Glycyl-L-glutamate [extracellular] + H2O [cytoplasm] => ADP [cytoplasm] + Glycyl-L-glutamate [cytoplasm] + H+ [cytoplasm] + phosphate [cytoplasm]
   Genes: CLPU_RS12325 or CLPU_RS14605 or CLPU_RS12335 or CLPU_RS14505 or CLPU_RS14615 or CLPU_RS14610 or CLPU_RS12330 or CLPU_RS14495 or CLPU_RS14600 or CLPU_RS12345 or CLPU_RS04495

45. Transport of Glycylleucine by the Apical Pept1 Amino Acid Transporters (GLYLEUPEPT1tc)
   Glycylleucine [extracellular] + H+ [extracellular] => Glycylleucine [cytoplasm] + H+ [cytoplasm]
   Genes: CLPU_RS12325 or CLPU_RS14605 or CLPU_RS14505 or CLPU_RS12335 or CLPU_RS14615 or CLPU_RS14610 or CLPU_RS12330 or CLPU_RS14495 or CLPU_RS14600 or CLPU_RS12345 or CLPU_RS04495

46. Glycyl-L-methionine transport via ABC system (GLYMETabc)
   ATP [cytoplasm] + Glycyl-L-methionine [extracellular] + H2O [cytoplasm] => ADP [cytoplasm] + Glycyl-L-methionine [cytoplasm] + H+ [cytoplasm] + phosphate [cytoplasm]
   Genes: CLPU_RS12325 or CLPU_RS14605 or CLPU_RS14615 or CLPU_RS14505 or CLPU_RS12335 or CLPU_RS14610 or CLPU_RS12330 or CLPU_RS14600 or CLPU_RS14495 or CLPU_RS04495 or CLPU_RS12345

47. Glycyl-L-phenylalanine transport via ABC system (GLYPHEabc)
   ATP [cytoplasm] + Glycylphenylalanine [extracellular] + H2O [cytoplasm] => ADP [cytoplasm] + Glycylphenylalanine [cytoplasm] + H+ [cytoplasm] + phosphate [cytoplasm]
   Genes: CLPU_RS14605 or CLPU_RS12325 or CLPU_RS14505 or CLPU_RS12335 or CLPU_RS14615 or CLPU_RS14610 or CLPU_RS12330 or CLPU_RS14600 or CLPU_RS14495 or CLPU_RS04495 or CLPU_RS12345

48. Glycyl-L-proline transport via ABC system (GLYPROabc)
   ATP [cytoplasm] + Glycylproline [extracellular] + H2O [cytoplasm] => ADP [cytoplasm] + Glycylproline [cytoplasm] + H+ [cytoplasm] + phosphate [cytoplasm]
   Genes: CLPU_RS14605 or CLPU_RS12325 or CLPU_RS14505 or CLPU_RS12335 or CLPU_RS14615 or CLPU_RS14610 or CLPU_RS12330 or CLPU_RS14495 or CLPU_RS14600 or CLPU_RS12345 or CLPU_RS04495

49. Glycyl-L-tyrosine transport via ABC system (GLYTYRabc)
   ATP [cytoplasm] + Glycyl-L-tyrosine [extracellular] + H2O [cytoplasm] => ADP [cytoplasm] + Glycyl-L-tyrosine [cytoplasm] + H+ [cytoplasm] + phosphate [cytoplasm]
   Genes: CLPU_RS12325 or CLPU_RS14605 or CLPU_RS14615 or CLPU_RS14505 or CLPU_RS12335 or CLPU_RS14610 or CLPU_RS12330 or CLPU_RS12345 or CLPU_RS04495 or CLPU_RS14495 or CLPU_RS14600

50. glycine transport in via proton symport (GLYt2)
   Glycine [extracellular] + H+ [extracellular] => Glycine [cytoplasm] + H+ [cytoplasm]

51. glycine reversible transport via sodium symport (GLYt4r)
   Glycine [extracellular] + Sodium [extracellular] <=> Glycine [cytoplasm] + Sodium [cytoplasm]
   Genes: CLPU_RS05110 or CLPU_RS02220

52. H2O Transport via Diffusion (H2Ot)
   H2O [extracellular] <=> H2O [cytoplasm]

53. Heme transport via ABC system (HEMEti), EC 3.6.3.41
   ATP [cytoplasm] + H2O [cytoplasm] + Protoheme [extracellular] => ADP [cytoplasm] + H+ [cytoplasm] + Protoheme [cytoplasm] + phosphate [cytoplasm]

54. hexanesulfonate transport via ABC system (HEXSabc)
   ATP [cytoplasm] + H2O [cytoplasm] + hexanesulfonate [extracellular] => ADP [cytoplasm] + H+ [cytoplasm] + hexanesulfonate [cytoplasm] + phosphate [cytoplasm]
   Genes: unknown gene and (CLPU_RS08095 or CLPU_RS14810 or CLPU_RS05390) and (CLPU_RS08100 or CLPU_RS14805 or CLPU_RS05385)

55. Mercury (Hg+2) ABC transporter (HG2abc)
   ATP [cytoplasm] + H2O [cytoplasm] + Hg2+ [cytoplasm] => ADP [cytoplasm] + H+ [cytoplasm] + Hg2+ [extracellular] + phosphate [cytoplasm]
   Genes: CLPU_RS16260 or CLPU_RS03100 or CLPU_RS10185 or CLPU_RS14595 or CLPU_RS13320

56. L-isoleucine transport via ABC system (ILEabc)
   ATP [cytoplasm] + H2O [cytoplasm] + L-isoleucine [extracellular] => ADP [cytoplasm] + H+ [cytoplasm] + L-isoleucine [cytoplasm] + phosphate [cytoplasm]
   Genes: CLPU_RS13465 or CLPU_RS00915 or CLPU_RS00935 or CLPU_RS13445 or CLPU_RS13455 or CLPU_RS00925 or CLPU_RS00920 or CLPU_RS13460 or CLPU_RS13450 or CLPU_RS00930

57. L-isoleucine reversible transport via proton symport (ILEt2r)
   H+ [extracellular] + L-isoleucine [extracellular] <=> H+ [cytoplasm] + L-isoleucine [cytoplasm]
   Genes: CLPU_RS13425 or CLPU_RS10065 or CLPU_RS07945

58. Indole transport via proton symport, reversible (INDOLEt2r)
   H+ [extracellular] + Indole [extracellular] <=> H+ [cytoplasm] + Indole [cytoplasm]

59. Transport of Inosine (Diffusion) (INSt)
   Inosine [extracellular] <=> Inosine [cytoplasm]

60. isethionate transport via ABC system (ISETACabc)
   ATP [cytoplasm] + H2O [cytoplasm] + Isethionic acid [extracellular] => ADP [cytoplasm] + H+ [cytoplasm] + Isethionic acid [cytoplasm] + phosphate [cytoplasm]
   Genes: (CLPU_RS08100 or CLPU_RS14805 or CLPU_RS05385) and (CLPU_RS08095 or CLPU_RS14810 or CLPU_RS05390) and unknown gene

61. Lanosterol transport (LANOSTt)
   lanosterol [extracellular] <=> lanosterol [cytoplasm]

62. L-cysteate transport via ABC system (LCYSTabc)
   L-cysteate(1-) [extracellular] + ATP [cytoplasm] + H2O [cytoplasm] => L-cysteate(1-) [cytoplasm] + ADP [cytoplasm] + H+ [cytoplasm] + phosphate [cytoplasm]
   Genes: unknown gene and (CLPU_RS05390 or CLPU_RS14810 or CLPU_RS08095) and (CLPU_RS08100 or CLPU_RS05385 or CLPU_RS14805)

63. L-leucine transport via ABC system (LEUabc)
   ATP [cytoplasm] + H2O [cytoplasm] + L-leucine [extracellular] => ADP [cytoplasm] + H+ [cytoplasm] + L-leucine [cytoplasm] + phosphate [cytoplasm]
   Genes: CLPU_RS00915 or CLPU_RS13465 or CLPU_RS00935 or CLPU_RS13445 or CLPU_RS13455 or CLPU_RS00925 or CLPU_RS13460 or CLPU_RS00920 or CLPU_RS00930 or CLPU_RS13450

64. L-leucine reversible transport via proton symport (LEUt2r)
   H+ [extracellular] + L-leucine [extracellular] <=> H+ [cytoplasm] + L-leucine [cytoplasm]
   Genes: CLPU_RS10065 or CLPU_RS13425 or CLPU_RS07945

65. L-methionyl-L-alanine transport via ABC system (METALAabc)
   ATP [cytoplasm] + H2O [cytoplasm] + L-methionyl-L-alanine [extracellular] => ADP [cytoplasm] + H+ [cytoplasm] + L-methionyl-L-alanine [cytoplasm] + phosphate [cytoplasm]
   Genes: CLPU_RS12325 or CLPU_RS14605 or CLPU_RS14615 or CLPU_RS14505 or CLPU_RS12335 or CLPU_RS14610 or CLPU_RS12330 or CLPU_RS12345 or CLPU_RS04495 or CLPU_RS14495 or CLPU_RS14600

66. D-methionine transport via ABC system (METDabc)
   ATP [cytoplasm] + H2O [cytoplasm] + D-Methionine [extracellular] => ADP [cytoplasm] + H+ [cytoplasm] + D-Methionine [cytoplasm] + phosphate [cytoplasm]
   Genes: (CLPU_RS05460 or CLPU_RS14885 or CLPU_RS08150) and unknown gene and (CLPU_RS05465 or CLPU_RS14880 or CLPU_RS08145)

67. L-methionine S-oxide transport via ABC system (METSOX1abc)
   ATP [cytoplasm] + H2O [cytoplasm] + L-Methionine Sulfoxide [extracellular] => ADP [cytoplasm] + H+ [cytoplasm] + L-Methionine Sulfoxide [cytoplasm] + phosphate [cytoplasm]
   Genes: (CLPU_RS08150 or CLPU_RS14885 or CLPU_RS05460) and (CLPU_RS05465 or CLPU_RS14880 or CLPU_RS08145) and unknown gene

68. L-methionine R-oxide transport via ABC system (METSOX2abc)
   ATP [cytoplasm] + H2O [cytoplasm] + L-methionine-R-sulfoxide [extracellular] => ADP [cytoplasm] + H+ [cytoplasm] + L-methionine-R-sulfoxide [cytoplasm] + phosphate [cytoplasm]
   Genes: (CLPU_RS14885 or CLPU_RS08150 or CLPU_RS05460) and (CLPU_RS14880 or CLPU_RS08145 or CLPU_RS05465) and unknown gene

69. L-methionine transport via ABC system (METabc)
   ATP [cytoplasm] + H2O [cytoplasm] + L-methionine [extracellular] => ADP [cytoplasm] + H+ [cytoplasm] + L-methionine [cytoplasm] + phosphate [cytoplasm]
   Genes: (CLPU_RS05460 or CLPU_RS08150 or CLPU_RS14885) and unknown gene and (CLPU_RS14880 or CLPU_RS08145 or CLPU_RS05465)

70. Menaquinone secretion (menaquinone 7) (MK7te)
   Menaquinone 7 [extracellular] => Menaquinone 7 [cytoplasm]

71. manganese transport via ABC system (MNabc), EC 3.6.3.35
   ATP [cytoplasm] + H2O [cytoplasm] + Mn2+ [extracellular] => ADP [cytoplasm] + H+ [cytoplasm] + Mn2+ [cytoplasm] + phosphate [cytoplasm]
   Genes: CLPU_RS07920 and CLPU_RS07935 and CLPU_RS07930 and CLPU_RS07925

72. MOPS transport via ABC system (MOPSabc)
   ATP [cytoplasm] + H2O [cytoplasm] + 3-(n-Morpholino)Propanesulfonic Acid [extracellular] => ADP [cytoplasm] + H+ [cytoplasm] + 3-(n-Morpholino)Propanesulfonic Acid [cytoplasm] + phosphate [cytoplasm]
   Genes: (CLPU_RS14805 or CLPU_RS05385 or CLPU_RS08100) and (CLPU_RS08095 or CLPU_RS05390 or CLPU_RS14810) and unknown gene

73. methanesulfonate transport via ABC system (periplasm) (MSO3abc)
   ATP [cytoplasm] + H2O [cytoplasm] + methanesulfonate [extracellular] => ADP [cytoplasm] + H+ [cytoplasm] + methanesulfonate [cytoplasm] + phosphate [cytoplasm]
   Genes: (CLPU_RS05385 or CLPU_RS14805 or CLPU_RS08100) and (CLPU_RS08095 or CLPU_RS05390 or CLPU_RS14810) and unknown gene

74. Sodium Proton Antiporter (H:Na Is 1:1) (NAt3_1)
   H+ [extracellular] + Sodium [cytoplasm] <=> H+ [cytoplasm] + Sodium [extracellular]
   Genes: CLPU_RS00310 or (CLPU_RS00310 and unknown gene)

75. Transport of Ammonium ion (NH4tb), EC 3.2.1.18
   Ammonium [extracellular] <=> Ammonium [cytoplasm]

76. nitrate transport via ABC system (NO3abc)
   ATP [cytoplasm] + H2O [cytoplasm] + Nitrate [extracellular] => ADP [cytoplasm] + H+ [cytoplasm] + Nitrate [cytoplasm] + phosphate [cytoplasm]
   Genes: CLPU_RS08090

77. O2 transport in via diffusion (O2t5i)
   O2 [extracellular] => O2 [cytoplasm]

78. Lead (Pb+2) ABC transporter (PBt)
   ATP [cytoplasm] + H2O [cytoplasm] + Lead [cytoplasm] => ADP [cytoplasm] + H+ [cytoplasm] + Lead [extracellular] + phosphate [cytoplasm]
   Genes: CLPU_RS10185 or CLPU_RS14595 or CLPU_RS03100 or CLPU_RS16260 or CLPU_RS13320

79. L-phenylalanine reversible transport via proton symport (PHEt2r)
   H+ [extracellular] + L-phenylalanine [extracellular] <=> H+ [cytoplasm] + L-phenylalanine [cytoplasm]

80. phosphate transport via ABC system (PIabc), EC 3.6.3.27
   ATP [cytoplasm] + H2O [cytoplasm] + phosphate [extracellular] => ADP [cytoplasm] + H+ [cytoplasm] + 2 phosphate [cytoplasm]
   Genes: (CLPU_RS00490 or CLPU_RS13025) and (CLPU_RS13030 or CLPU_RS00495) and (CLPU_RS13015 or CLPU_RS00480) and (CLPU_RS13020 or CLPU_RS00485)

81. PIt7ir
   3 Sodium [extracellular] + phosphate [extracellular] => 3 Sodium [cytoplasm] + phosphate [cytoplasm]
   Genes: CLPU_RS01470 or CLPU_RS13345

82. L-proline transport via ABC system (PROabc)
   ATP [cytoplasm] + H2O [cytoplasm] + L-proline [extracellular] => ADP [cytoplasm] + H+ [cytoplasm] + phosphate [cytoplasm] + L-proline [cytoplasm]
   Genes: CLPU_RS15470

83. Putrescine-ABC transport (PTRCabc), EC 3.6.3.31
   ATP [cytoplasm] + H2O [cytoplasm] + Putrescine [extracellular] => ADP [cytoplasm] + H+ [cytoplasm] + phosphate [cytoplasm] + Putrescine [cytoplasm]
   Genes: (CLPU_RS11585 or CLPU_RS11335 or CLPU_RS04775) and unknown gene and (CLPU_RS11340 or CLPU_RS04770) and unknown genes and (CLPU_RS11355 or CLPU_RS05495 or CLPU_RS02455 or CLPU_RS06710 or CLPU_RS15570 or CLPU_RS15565 or CLPU_RS13280 or CLPU_RS11350 or CLPU_RS04765 or CLPU_RS11360 or CLPU_RS11385) and (CLPU_RS11345 or CLPU_RS04780)

84. L-serine reversible transport via proton symport (SERt2r)
   H+ [extracellular] + L-serine [extracellular] <=> H+ [cytoplasm] + L-serine [cytoplasm]

85. spermidine transport via ABC system (SPMDabc), EC 3.6.3.31
   ATP [cytoplasm] + H2O [cytoplasm] + Spermidine [extracellular] => ADP [cytoplasm] + H+ [cytoplasm] + phosphate [cytoplasm] + Spermidine [cytoplasm]
   Genes: unknown gene and (CLPU_RS11355 or CLPU_RS05495 or CLPU_RS02455 or CLPU_RS06710 or CLPU_RS15570 or CLPU_RS15565 or CLPU_RS13280 or CLPU_RS11360 or CLPU_RS04765 or CLPU_RS11350 or CLPU_RS11385) and (CLPU_RS11345 or CLPU_RS04780) and unknown genes and (CLPU_RS04770 or CLPU_RS11340) and (CLPU_RS11585 or CLPU_RS11335 or CLPU_RS04775)

86. succinate transport via proton symport (SUCCt2r)
   H+ [extracellular] + Succinate [extracellular] <=> H+ [cytoplasm] + Succinate [cytoplasm]

87. sulfoacetate transport via ABC system (SULFACabc)
   ATP [cytoplasm] + H2O [cytoplasm] + sulfoacetate [extracellular] => ADP [cytoplasm] + H+ [cytoplasm] + phosphate [cytoplasm] + sulfoacetate [cytoplasm]
   Genes: (CLPU_RS08095 or CLPU_RS05390 or CLPU_RS14810) and (CLPU_RS08100 or CLPU_RS05385 or CLPU_RS14805) and unknown gene

88. sulfate transport via ABC system (SULabc), EC 3.6.3.25
   ATP [cytoplasm] + H2O [cytoplasm] + sulfate [extracellular] => ADP [cytoplasm] + H+ [cytoplasm] + phosphate [cytoplasm] + sulfate [cytoplasm]
   Genes: CLPU_RS09485 and CLPU_RS09475 and CLPU_RS09470 and CLPU_RS09480

89. taurine transport via ABC system (TAURabc), EC 3.6.3.36
   ATP [cytoplasm] + H2O [cytoplasm] + Taurine [extracellular] => ADP [cytoplasm] + H+ [cytoplasm] + phosphate [cytoplasm] + Taurine [cytoplasm]
   Genes: (unknown gene and (CLPU_RS14810 or CLPU_RS05390 or CLPU_RS08095) and (CLPU_RS08100 or CLPU_RS05385 or CLPU_RS14805)) or CLPU_RS08090

90. Thiamine Transport in via Proton Antiport (THMt3)
   H+ [cytoplasm] + Thiamin [extracellular] <=> H+ [extracellular] + Thiamin [cytoplasm]

91. thiosulfate transport via ABC system (TSULabc), EC 3.6.3.25
   ATP [cytoplasm] + H2O [cytoplasm] + thiosulfate(2-) [extracellular] => ADP [cytoplasm] + H+ [cytoplasm] + phosphate [cytoplasm] + thiosulfate(2-) [cytoplasm]
   Genes: CLPU_RS09485 or CLPU_RS09470

92. L-tyrosine reversible transport via proton symport (TYRt2r)
   H+ [extracellular] + L-tyrosine [extracellular] <=> H+ [cytoplasm] + L-tyrosine [cytoplasm]

93. uracil transport in via proton symport (URAt2)
   H+ [extracellular] + uracil [extracellular] => H+ [cytoplasm] + uracil [cytoplasm]
   Genes: CLPU_RS06405

94. Urea Transport via Facilitate Diffusion (UREAt)
   Urea [extracellular] <=> Urea [cytoplasm]
   Genes: CLPU_RS12420

95. L-valine transport via ABC system (VALabc)
   ATP [cytoplasm] + H2O [cytoplasm] + L-valine [extracellular] => ADP [cytoplasm] + H+ [cytoplasm] + phosphate [cytoplasm] + L-valine [cytoplasm]
   Genes: CLPU_RS00915 or CLPU_RS13465 or CLPU_RS00935 or CLPU_RS13445 or CLPU_RS13455 or CLPU_RS00925 or CLPU_RS13460 or CLPU_RS00920 or CLPU_RS00930 or CLPU_RS13450

96. L-valine reversible transport via proton symport (VALt2r)
   H+ [extracellular] + L-valine [extracellular] <=> H+ [cytoplasm] + L-valine [cytoplasm]
   Genes: CLPU_RS10065 or CLPU_RS13425 or CLPU_RS07945

97. xanthine transport in via proton symport (XANt2)
   H+ [extracellular] + Xanthine [extracellular] => H+ [cytoplasm] + Xanthine [cytoplasm]
   Genes: CLPU_RS09070 or CLPU_RS04945 or CLPU_RS04070

98. zinc transport via ABC system (ZNabc), EC 3.6.3.5
   ATP [cytoplasm] + H2O [cytoplasm] + Zinc [extracellular] => ADP [cytoplasm] + H+ [cytoplasm] + phosphate [cytoplasm] + Zinc [cytoplasm]
   Genes: CLPU_RS04795 and CLPU_RS04790 and CLPU_RS04800

99. Major Facilitator (Mfs) Tcdb:2.A.18.6.3 (r1144)
   L-glutamate [extracellular] + Sodium [extracellular] => L-glutamate [cytoplasm] + Sodium [cytoplasm]
   Genes: CLPU_RS02130

100. Major Facilitator(MFS) TCDB:2.A.1.14.6 (r2137)
   Chloride [extracellular] <=> Chloride [cytoplasm]

101. Copper transport via ABC system (Cuabc), EC 3.6.3.4
   ATP [cytoplasm] + Cu2+ [extracellular] + H2O [cytoplasm] => ADP [cytoplasm] + Cu2+ [cytoplasm] + H+ [cytoplasm] + phosphate [cytoplasm]
   Genes: CLPU_RS13320 or CLPU_RS14595 or CLPU_RS10185 or CLPU_RS16260 or CLPU_RS03100

102. Copper export via ATPase (Cut1), EC 3.6.3, 3.6.3.4
   ATP [cytoplasm] + Cu2+ [cytoplasm] + H2O [cytoplasm] => ADP [cytoplasm] + Cu2+ [extracellular] + H+ [cytoplasm] + phosphate [cytoplasm]
   Genes: CLPU_RS13320 or CLPU_RS16260 or CLPU_RS03100 or CLPU_RS14595 or CLPU_RS10185

103. potassium transport via uniport reversible (facilitated diffusion) (Kt1r)
   potassium [extracellular] <=> potassium [cytoplasm]

104. potassium proton antiporter irreversible (Kt3)
   H+ [extracellular] + potassium [cytoplasm] => H+ [cytoplasm] + potassium [extracellular]
   Genes: CLPU_RS13510 or CLPU_RS13515

105. L-lysine transport via ABC system (LYSabc), EC 3.6.3.21
   ATP [cytoplasm] + H2O [cytoplasm] + L-lysine [extracellular] => ADP [cytoplasm] + H+ [cytoplasm] + L-lysine [cytoplasm] + phosphate [cytoplasm]
   Genes: CLPU_RS09795

106. L-lysine transport out via proton antiport reversible (LYSt3r)
   H+ [extracellular] + L-lysine [cytoplasm] <=> H+ [cytoplasm] + L-lysine [extracellular]
   Genes: CLPU_RS08975

107. magnesium transport via ABC system (MG2abc), EC 3.6.3.2
   ATP [cytoplasm] + H2O [cytoplasm] + magnesium [extracellular] => ADP [cytoplasm] + H+ [cytoplasm] + magnesium [cytoplasm] + phosphate [cytoplasm]

108. magnesium transport in/out via permease (no H+) (MGt5)
   magnesium [cytoplasm] <=> magnesium [extracellular]
   Genes: CLPU_RS03085 or CLPU_RS08075

109. ornithine transport via ABC system (ORNabc), EC 3.6.3.21
   ATP [cytoplasm] + H2O [cytoplasm] + Ornithine [extracellular] => ADP [cytoplasm] + H+ [cytoplasm] + Ornithine [cytoplasm] + phosphate [cytoplasm]
   Genes: CLPU_RS09795

110. Y+Lat2 Utilized Transport (r1667)
   L-arginine [extracellular] + Ornithine [cytoplasm] <=> L-arginine [cytoplasm] + Ornithine [extracellular]
   Genes: CLPU_RS16485

Genes: CLPU_RS01495, CLPU_RS11485, CLPU_RS01490, CLPU_RS08305, CLPU_RS12325, CLPU_RS14605, CLPU_RS14615, CLPU_RS12335, CLPU_RS14505, CLPU_RS12330, CLPU_RS14610, CLPU_RS12345, CLPU_RS04495, CLPU_RS14495, CLPU_RS14600, CLPU_RS15540, CLPU_RS15535, CLPU_RS15895, CLPU_RS09590, CLPU_RS13070, CLPU_RS08095, CLPU_RS05390, CLPU_RS14810, CLPU_RS08100, CLPU_RS05385, CLPU_RS14805, CLPU_RS10185, CLPU_RS14595, CLPU_RS03100, CLPU_RS16260, CLPU_RS13320, CLPU_RS08075, CLPU_RS03085, CLPU_RS02770, CLPU_RS09030, CLPU_RS09025, CLPU_RS02775, CLPU_RS08365, CLPU_RS14560, CLPU_RS11080, CLPU_RS11240, CLPU_RS11085, CLPU_RS05080, CLPU_RS05090, CLPU_RS00270, CLPU_RS02575, CLPU_RS09785, CLPU_RS02130, CLPU_RS15470, CLPU_RS11755, CLPU_RS05110, CLPU_RS02220, CLPU_RS13465, CLPU_RS00915, CLPU_RS00935, CLPU_RS13445, CLPU_RS13455, CLPU_RS00925, CLPU_RS00920, CLPU_RS13460, CLPU_RS13450, CLPU_RS00930, CLPU_RS13425, CLPU_RS10065, CLPU_RS07945, CLPU_RS13510, CLPU_RS13515, CLPU_RS09795, CLPU_RS08975, CLPU_RS05460, CLPU_RS14885, CLPU_RS08150, CLPU_RS05465, CLPU_RS14880, CLPU_RS08145, CLPU_RS07920, CLPU_RS07935, CLPU_RS07930, CLPU_RS07925, CLPU_RS00310, CLPU_RS08090, CLPU_RS00490, CLPU_RS13025, CLPU_RS13030, CLPU_RS00495, CLPU_RS13015, CLPU_RS00480, CLPU_RS13020, CLPU_RS00485, CLPU_RS01470, CLPU_RS13345, CLPU_RS11585, CLPU_RS11335, CLPU_RS04775, CLPU_RS11340, CLPU_RS04770, CLPU_RS11355, CLPU_RS05495, CLPU_RS02455, CLPU_RS06710, CLPU_RS15570, CLPU_RS15565, CLPU_RS13280, CLPU_RS11350, CLPU_RS04765, CLPU_RS11360, CLPU_RS11385, CLPU_RS11345, CLPU_RS04780, CLPU_RS09485, CLPU_RS09475, CLPU_RS09470, CLPU_RS09480, CLPU_RS06405, CLPU_RS12420, CLPU_RS09070, CLPU_RS04945, CLPU_RS04070, CLPU_RS04795, CLPU_RS04790, CLPU_RS04800, CLPU_RS16485